A KEGG organism pathway
Organism: Weissella cibaria (Prokaryotes > Bacteria > Bacilli > Weissella)
Projected from a reference pathway through KEGG orthologs, so not all of it need apply to this organism.

Reaction sequence 1:
(1) L-Glutamate => N-Acetyl-L-glutamate. Acetyl-CoA + L-Glutamate <=> CoA + N-Acetyl-L-glutamate (R00259, EC 2.3.1.1). Catalysed by glutamate N-acetyltransferase / amino-acid N-acetyltransferase: AO080_02270.
(2) N-Acetyl-L-glutamate => N-Acetyl-L-glutamate 5-phosphate. ATP + N-Acetyl-L-glutamate <=> ADP + N-Acetyl-L-glutamate 5-phosphate (R02649, EC 2.7.2.8). Catalysed by acetylglutamate kinase: AO080_02275.
(3) N-Acetyl-L-glutamate 5-phosphate => N-Acetyl-L-glutamate 5-semialdehyde. N-Acetyl-L-glutamate 5-semialdehyde + Orthophosphate + NADP+ <=> N-Acetyl-L-glutamate 5-phosphate + NADPH + H+ (R03443, EC 1.2.1.38). Catalysed by N-acetyl-gamma-glutamyl-phosphate reductase: AO080_02265.
(4) N-Acetyl-L-glutamate 5-semialdehyde => N-Acetylornithine. N-Acetylornithine + 2-Oxoglutarate <=> N-Acetyl-L-glutamate 5-semialdehyde + L-Glutamate (R02283, EC 2.6.1.11). Catalysed by acetylornithine/N-succinyldiaminopimelate aminotransferase: argD (AO080_02280).
(5) N-Acetylornithine => L-Ornithine. N-Acetylornithine + L-Glutamate <=> L-Ornithine + N-Acetyl-L-glutamate (R02282, EC 2.3.1.35). Catalysed by glutamate N-acetyltransferase / amino-acid N-acetyltransferase: AO080_02270.

Further reactions:
Pyruvate => (S)-2-Acetolactate. (S)-2-Acetolactate + CO2 <=> 2 Pyruvate (R00226, EC 2.2.1.6). Catalysed by acetolactate synthase I/II/III large subunit: AO080_04350.
3-Methyl-2-oxobutanoic acid <=> L-Valine. L-Valine + 2-Oxoglutarate <=> 3-Methyl-2-oxobutanoic acid + L-Glutamate (R01214, EC 2.6.1.42). Catalysed by branched-chain amino acid aminotransferase: AO080_01360.
2-Oxobutanoate => (S)-2-Aceto-2-hydroxybutanoate. Pyruvate + 2-Oxobutanoate <=> (S)-2-Aceto-2-hydroxybutanoate + CO2 (R08648, EC 2.2.1.6). Catalysed by acetolactate synthase I/II/III large subunit: AO080_04350.
(S)-3-Methyl-2-oxopentanoic acid <=> L-Isoleucine. L-Isoleucine + 2-Oxoglutarate <=> (S)-3-Methyl-2-oxopentanoic acid + L-Glutamate (R02199, EC 2.6.1.42). Catalysed by branched-chain amino acid aminotransferase: AO080_01360.
L-Aspartate => 4-Phospho-L-aspartate. ATP + L-Aspartate <=> ADP + 4-Phospho-L-aspartate (R00480, EC 2.7.2.4). Catalysed by aspartate kinase: AO080_09865.
4-Phospho-L-aspartate => L-Aspartate 4-semialdehyde. L-Aspartate 4-semialdehyde + Orthophosphate + NADP+ <=> 4-Phospho-L-aspartate + NADPH + H+ (R02291, EC 1.2.1.11). Catalysed by aspartate-semialdehyde dehydrogenase: AO080_09825.
(S)-2-Acetolactate => (R)-Acetoin. (S)-2-Acetolactate <=> (R)-Acetoin + CO2 (R02948, EC 4.1.1.5). Catalysed by acetolactate decarboxylase: AO080_04355, AO080_07135.
2-Oxobutanoate <=> (S)-2-Aminobutanoate. (S)-2-Aminobutanoate + 2-Oxoglutarate <=> 2-Oxobutanoate + L-Glutamate (R10991, EC 2.6.1.42). Catalysed by branched-chain amino acid aminotransferase: AO080_01360.
4-Methyl-2-oxopentanoate <=> L-Leucine. L-Leucine + 2-Oxoglutarate <=> 4-Methyl-2-oxopentanoate + L-Glutamate (R01090, EC 2.6.1.42). Catalysed by branched-chain amino acid aminotransferase: AO080_01360.
Links 2-Oxo-5-methylthiopentanoic acid and Homomethionine. 2-Oxo-5-methylthiopentanoic acid + L-Amino acid <=> Homomethionine + 2-Oxo acid (R08622, EC 2.6.1.-). Catalysed by branched-chain amino acid aminotransferase: AO080_01360.
Links 2-Oxo-6-methylthiohexanoic acid and Dihomomethionine. 2-Oxo-6-methylthiohexanoic acid + L-Amino acid <=> Dihomomethionine + 2-Oxo acid (R08626, EC 2.6.1.-). Catalysed by branched-chain amino acid aminotransferase: AO080_01360.

Name of this pathway: 2-Oxocarboxylic acid metabolism - Weissella cibaria
KEGG pathway wcb01210
Class: Pathway map

2-Oxocarboxylic acids, also called 2-oxo acids and alpha-keto acids, are the most elementary set of metabolites that includes pyruvate (2-oxopropanoate), 2-oxobutanoate, oxaloacetate (2-oxosuccinate) and 2-oxoglutarate. This diagram illustrates the architecture of chain extension and modification reaction modules for 2-oxocarboxylic acids. The chain extension module RM001 is a tricarboxylic pathway where acetyl-CoA derived carbon is used to extend the chain length by one. The chain modification modules RM002 (including RM032) and RM033, together with a reductive amination step (RC00006 or RC00036), generate basic and branched-chain amino acids, respectively. The modification module RM030 is used in the biosynthesis of glucosinolates, a class of plant secondary metabolites, for conversion to oxime followed by addition of thio-glucose moiety. Furthermore, the chain extension from 2-oxoadipate to 2-oxosuberate is followed by coenzyme B biosynthesis in methonogenic archaea.

Modules complete in this genome:
Ornithine biosynthesis, glutamate => ornithine (M00028)

Related pathways:
Citrate cycle (TCA cycle); Arginine biosynthesis; Alanine, aspartate and glutamate metabolism; Glycine, serine and threonine metabolism; Cysteine and methionine metabolism; Valine, leucine and isoleucine biosynthesis; Lysine biosynthesis; Lysine degradation; Pyruvate metabolism; Propanoate metabolism; Methane metabolism
